A KEGG organism pathway
Organism: Lysinibacillus sp. SGAir0095 (Prokaryotes > Bacteria > Bacilli > Lysinibacillus)
The steps and any description are KEGG's general ones. This genome's genes are matched to them by orthology.

Reaction sequence 1
Step 1: Pyruvate => (S)-2-Acetolactate. (S)-2-Acetolactate + CO2 <=> 2 Pyruvate (R00226, EC 2.2.1.6). Catalysed by acetolactate synthase I/II/III large subunit: ilvB (C1N55_10725); acetolactate synthase I/III small subunit: C1N55_10720.
Step 2: (S)-2-Acetolactate <=> 3-Hydroxy-3-methyl-2-oxobutanoic acid (R05071, EC 1.1.1.86). Catalysed by ketol-acid reductoisomerase: C1N55_10715.
Step 3: 3-Hydroxy-3-methyl-2-oxobutanoic acid <=> (R)-2,3-Dihydroxy-3-methylbutanoate. (R)-2,3-Dihydroxy-3-methylbutanoate + NADP+ <=> 3-Hydroxy-3-methyl-2-oxobutanoic acid + NADPH + H+ (R04440, EC 1.1.1.86). Catalysed by ketol-acid reductoisomerase: C1N55_10715.
* Alternative to steps 2-3: (S)-2-Acetolactate => (R)-2,3-Dihydroxy-3-methylbutanoate. (R)-2,3-Dihydroxy-3-methylbutanoate + NADP+ <=> (S)-2-Acetolactate + NADPH + H+ (R04439, EC 1.1.1.86). Catalysed by ketol-acid reductoisomerase: C1N55_10715.
Step 4: (R)-2,3-Dihydroxy-3-methylbutanoate => 3-Methyl-2-oxobutanoic acid. (R)-2,3-Dihydroxy-3-methylbutanoate <=> 3-Methyl-2-oxobutanoic acid + H2O (R04441, EC 4.2.1.9). Catalysed by dihydroxy-acid dehydratase: ilvD (C1N55_10730).
Step 5: 3-Methyl-2-oxobutanoic acid => L-Valine. L-Valine + 2-Oxoglutarate <=> 3-Methyl-2-oxobutanoic acid + L-Glutamate (R01214, EC 2.6.1.42). Catalysed by branched-chain amino acid aminotransferase: C1N55_11325.
Step 6: New starting compound: 2-Oxobutanoate => (S)-2-Aceto-2-hydroxybutanoate. Pyruvate + 2-Oxobutanoate <=> (S)-2-Aceto-2-hydroxybutanoate + CO2 (R08648, EC 2.2.1.6). Catalysed by acetolactate synthase I/II/III large subunit: ilvB; acetolactate synthase I/III small subunit: C1N55_10720.
Step 7: (S)-2-Aceto-2-hydroxybutanoate <=> (R)-3-Hydroxy-3-methyl-2-oxopentanoate (R05069, EC 1.1.1.86). Catalysed by ketol-acid reductoisomerase: C1N55_10715.
Step 8: (R)-3-Hydroxy-3-methyl-2-oxopentanoate <=> (R)-2,3-Dihydroxy-3-methylpentanoate. (R)-2,3-Dihydroxy-3-methylpentanoate + NADP+ <=> (R)-3-Hydroxy-3-methyl-2-oxopentanoate + NADPH + H+ (R05068, EC 1.1.1.86). Catalysed by ketol-acid reductoisomerase: C1N55_10715.
Step 9: (R)-2,3-Dihydroxy-3-methylpentanoate => (S)-3-Methyl-2-oxopentanoic acid. (R)-2,3-Dihydroxy-3-methylpentanoate <=> (S)-3-Methyl-2-oxopentanoic acid + H2O (R05070, EC 4.2.1.9). Catalysed by dihydroxy-acid dehydratase: ilvD.
Step 10: (S)-3-Methyl-2-oxopentanoic acid => L-Isoleucine. L-Isoleucine + 2-Oxoglutarate <=> (S)-3-Methyl-2-oxopentanoic acid + L-Glutamate (R02199, EC 2.6.1.42). Catalysed by branched-chain amino acid aminotransferase: C1N55_11325.

Reaction sequence 2
Step 1: 3-Methyl-2-oxobutanoic acid + Acetyl-CoA => alpha-Isopropylmalate. alpha-Isopropylmalate + CoA <=> Acetyl-CoA + 3-Methyl-2-oxobutanoic acid + H2O (R01213, EC 2.3.3.13). Catalysed by 2-isopropylmalate synthase: C1N55_10710.
Step 2: alpha-Isopropylmalate <=> (2R,3S)-3-Isopropylmalate. alpha-Isopropylmalate <=> 2-Isopropylmaleate + H2O (R03968, EC 4.2.1.33). Catalysed by 3-isopropylmalate/(R)-2-methylmalate dehydratase large subunit: leuC (C1N55_10700); 3-isopropylmalate/(R)-2-methylmalate dehydratase small subunit: leuD (C1N55_10695). Then: (2R,3S)-3-Isopropylmalate <=> 2-Isopropylmaleate + H2O (R04001, EC 4.2.1.33). Catalysed by 3-isopropylmalate/(R)-2-methylmalate dehydratase large subunit: leuC; 3-isopropylmalate/(R)-2-methylmalate dehydratase small subunit: leuD.
Step 3: (2R,3S)-3-Isopropylmalate => 4-Methyl-2-oxopentanoate. (2R,3S)-3-Isopropylmalate + NAD+ <=> (2S)-2-Isopropyl-3-oxosuccinate + NADH + H+ (R04426, EC 1.1.1.85). Catalysed by 3-isopropylmalate dehydrogenase: leuB (C1N55_10705). Then: 4-Methyl-2-oxopentanoate + CO2 <=> (2S)-2-Isopropyl-3-oxosuccinate (R01652). Non-enzymatic.

Reaction sequence 3 (genes listed for only part of it)
Step 1: Pyruvate => (R)-2-Methylmalate. Reaction R07399. No gene is listed for this step.
Step 2: (R)-2-Methylmalate => 2-Methylmaleate. (R)-2-Methylmalate <=> 2-Methylmaleate + H2O (R03896, EC 4.2.1.35). Catalysed by 3-isopropylmalate/(R)-2-methylmalate dehydratase large subunit: leuC; 3-isopropylmalate/(R)-2-methylmalate dehydratase small subunit: leuD.
Step 3: 2-Methylmaleate => D-erythro-3-Methylmalate. 2-Methylmaleate + H2O <=> D-erythro-3-Methylmalate (R03898, EC 4.2.1.35). Catalysed by 3-isopropylmalate/(R)-2-methylmalate dehydratase large subunit: leuC; 3-isopropylmalate/(R)-2-methylmalate dehydratase small subunit: leuD.
Step 4: D-erythro-3-Methylmalate => 2-Oxobutanoate. 2-Oxobutanoate + CO2 + NADH + H+ <=> D-erythro-3-Methylmalate + NAD+ (R00994, EC 1.1.1.85). Catalysed by 3-isopropylmalate dehydrogenase: leuB.

Further reactions
* L-Threonine => 2-Oxobutanoate. L-Threonine <=> 2-Oxobutanoate + Ammonia (R00996, EC 4.3.1.19). Catalysed by threonine dehydratase: C1N55_03970.
* 3-Methyl-2-oxobutanoic acid => L-Valine. L-Valine + H2O + NAD+ <=> 3-Methyl-2-oxobutanoic acid + Ammonia + NADH + H+ (R01434, EC 1.4.1.9). Catalysed by leucine dehydrogenase: C1N55_11720.
* (S)-3-Methyl-2-oxopentanoic acid => L-Isoleucine. L-Isoleucine + NAD+ + H2O <=> (S)-3-Methyl-2-oxopentanoic acid + Ammonia + NADH + H+ (R02196, EC 1.4.1.9). Catalysed by leucine dehydrogenase: C1N55_11720.
* L-Leucine <=> 4-Methyl-2-oxopentanoate. L-Leucine + H2O + NAD+ <=> 4-Methyl-2-oxopentanoate + Ammonia + NADH + H+ (R01088, EC 1.4.1.9). Catalysed by leucine dehydrogenase: C1N55_11720.
* L-Leucine <=> 4-Methyl-2-oxopentanoate. L-Leucine + 2-Oxoglutarate <=> 4-Methyl-2-oxopentanoate + L-Glutamate (R01090, EC 2.6.1.42). Catalysed by branched-chain amino acid aminotransferase: C1N55_11325.

The pathway described above: Valine, leucine and isoleucine biosynthesis - Lysinibacillus sp. SGAir0095
KEGG pathway lyg00290
Class: Metabolism > Amino acid metabolism

Modules complete in this genome
* Valine/isoleucine biosynthesis, pyruvate => valine / 2-oxobutanoate => isoleucine (M00019)
* Isoleucine biosynthesis, threonine => 2-oxobutanoate => isoleucine (M00570)
* Leucine biosynthesis, 2-oxoisovalerate => 2-oxoisocaproate (M00432)
